Pyrimidine synthesis in Escherichia coli KTE82
Subsystem of AGORA2 Escherichia coli KTE82, a genome-scale metabolic model of Escherichia coli KTE82, version 2.01. It holds 23 reactions and 21 genes.

1. Carbamoyl-Phosphate Synthase (Glutamine-Hydrolysing), EC 6.3.5.5
   2 ATP + L-glutamine + H2O + Bicarbonate → 2 ADP + Carbamoyl phosphate + L-glutamate + 2 H+ + phosphate  (cytosol)
   Genes: 1169363.3.90_4.peg or 1169363.3.91_1.peg

2. aspartate carbamoyltransferase, EC 2.1.3.2
   L-aspartate + Carbamoyl phosphate → N-Carbamoyl-L-aspartate + H+ + phosphate  (cytosol)
   Genes: 1169363.3.4816_5.peg

3. Dihydroorotase, EC 3.5.2.3
   (S)-dihydroorotate + H2O ⇌ N-Carbamoyl-L-aspartate + H+  (cytosol)
   Genes: 1169363.3.1289_6.peg

4. CTP Synthase (Glutamine), EC 6.3.4.2
   ATP + L-glutamine + H2O + UTP → ADP + CTP + L-glutamate + 2 H+ + phosphate  (cytosol)
   Genes: 1169363.3.3300_19.peg

5. dihydoorotic acid dehydrogenase (quinone8), EC 1.3.5.2
   (S)-dihydroorotate + Ubiquinone-8 → Orotate + Ubiquinol-8  (cytosol)
   Genes: 1169363.3.1179_7.peg

6. Orotidine-5-phosphate pyrophosphate phosphoribosyltransferase, EC 2.4.2.10
   Orotate + 5-Phospho-alpha-D-ribose 1-diphosphate → Orotidine 5-phosphate + Diphosphate  (cytosol)
   Genes: 1169363.3.4215_13.peg

7. Orotidine-5-Phosphate Decarboxylase, EC 4.1.1.23
   H+ + Orotidine 5-phosphate → CO2 + UMP  (cytosol)
   Genes: 1169363.3.1519_14.peg

8. dihydroorotic acid (menaquinone-8), EC 1.3.5.2
   (S)-dihydroorotate + Menaquinone 8 → Menaquinol 8 + Orotate  (cytosol)
   Genes: 1169363.3.1179_7.peg

9. Uridine Kinase (ATP:Uridine), EC 2.7.1.213, 2.7.1.48
   ATP + Uridine → ADP + H+ + UMP  (cytosol)
   Genes: WGM_RS12625 or WP_001295424.1 or (WP_000808352.1 or WGM_RS08960)

10. cytidine kinase (dCTP:Cytidine), EC 2.7.1.48
   Cytidine + dCTP → CMP + dCDP + H+  (cytosol)
   Genes: WGM_RS12625 or (WP_000808352.1 or WGM_RS08960)

11. cytidine kinase (dUTP:Cytidine), EC 2.7.1.48
   Cytidine + dUTP → CMP + dUDP + H+  (cytosol)
   Genes: WGM_RS12625 or (WGM_RS08960 or WP_000808352.1)

12. cytidine kinase (dATP:Cytidine), EC 2.7.1.48
   Cytidine + dATP → CMP + dADP + H+  (cytosol)
   Genes: WGM_RS12625 or (WGM_RS08960 or WP_000808352.1)

13. cytidine kinase (dGTP:Cytidine), EC 2.7.1.48
   Cytidine + dGTP → CMP + dGDP + H+  (cytosol)
   Genes: WGM_RS12625 or (WP_000808352.1 or WGM_RS08960)

14. cytidine kinase (dTTP:Cytidine), EC 2.7.1.48
   Cytidine + dTTP → CMP + dTDP + H+  (cytosol)
   Genes: WGM_RS12625 or (WP_000808352.1 or WGM_RS08960)

15. uridine kinase (GTP:Uridine), EC 2.7.1.48
   GTP + Uridine → GDP + H+ + UMP  (cytosol)
   Genes: WGM_RS12625 or WP_001295424.1 or (WGM_RS08960 or WP_000808352.1)

16. uridine kinase (ITP:Uridine), EC 2.7.1.48
   ITP(3-) + Uridine → H+ + IDP(3-) + UMP  (cytosol)
   Genes: WGM_RS12625 or WP_001295424.1 or (WGM_RS08960 or WP_000808352.1)

17. uridine kinase (UTP:Uridine), EC 2.7.1.48
   Uridine + UTP → H+ + UDP + UMP  (cytosol)
   Genes: WGM_RS12625 or (WP_000808352.1 or WGM_RS08960)

18. uridine kinase (dCTP:Uridine), EC 2.7.1.48
   dCTP + Uridine → dCDP + H+ + UMP  (cytosol)
   Genes: WGM_RS12625 or (WGM_RS08960 or WP_000808352.1)

19. uridine kinase (dUTP:Uridine), EC 2.7.1.48
   dUTP + Uridine → dUDP + H+ + UMP  (cytosol)
   Genes: WGM_RS12625 or (WP_000808352.1 or WGM_RS08960)

20. uridine kinase (dATP:Uridine), EC 2.7.1.48
   dATP + Uridine → dADP + H+ + UMP  (cytosol)
   Genes: WGM_RS12625 or (WGM_RS08960 or WP_000808352.1)

21. uridine kinase (dGTP:Uridine), EC 2.7.1.48
   dGTP + Uridine → dGDP + H+ + UMP  (cytosol)
   Genes: WGM_RS12625 or (WP_000808352.1 or WGM_RS08960)

22. uridine kinase (dTTP:Uridine), EC 2.7.1.48
   dTTP + Uridine → dTDP + H+ + UMP  (cytosol)
   Genes: WGM_RS12625 or (WGM_RS08960 or WP_000808352.1)

23. yUMP synthetase, EC 4.2.1.70
   alpha-D-Ribose 5-phosphate + uracil ⇌ H2O + Pseudouridine 5-phosphate  (cytosol)
   Genes: (WGM_RS07160 and WGM_RS11195) or (WGM_RS17680 and WGM_RS18280 and WGM_RS09930 and WGM_RS24215 and (WP_000846342.1 or WGM_RS18550) and WGM_RS11855)

Genes: 1169363.3.4816_5.peg, 1169363.3.90_4.peg, 1169363.3.91_1.peg, 1169363.3.3300_19.peg, 1169363.3.1179_7.peg, 1169363.3.1289_6.peg, 1169363.3.1519_14.peg, 1169363.3.4215_13.peg, WGM_RS12625, WP_001295424.1, WP_000808352.1, WGM_RS08960, WGM_RS07160, WGM_RS11195, WGM_RS17680, WGM_RS18280, WGM_RS09930, WGM_RS24215, WP_000846342.1, WGM_RS18550, WGM_RS11855